Gut microbiome atlas model msp_0924: Primary bile acid biosynthesis
Organism: Methanobrevibacter smithii 2 (metagenomic species pangenome msp_0924)
4 reactions.
The model file names no subsystems; reactions are grouped by the subsystem or pathway that their identifiers have in BiGG, VMH, KEGG or MetaCyc, so a group may be only a fragment of its pathway.

1. Taurocholate amidohydrolase (rxn02015), EC 3.5.1.24
   H2O + Taurocholate <=> Taurine + Cholate  (cytosol)

2. chenodeoxycholoyltaurine amidohydrolase (rxn02796), EC 3.5.1.24, 3.5.1.74
   H2O + Taurochenodeoxycholate <=> Taurine + Chenodiol  (cytosol)

3. Glycochenodeoxycholate amidohydrolase (rxn02795), EC 3.5.1.24
   H2O + Glycochenodeoxycholate <=> Glycine + Chenodiol  (cytosol)

4. Glycocholate amidohydrolase (rxn04068), EC 3.5.1.24
   H2O + Glycocholate <=> Glycine + Cholate  (cytosol)